Path2Models BMID000000141824: Sulfur metabolism
Organism: Campylobacter concisus (strain 13826)
10 reactions and 10 genes.
The model assigns no subsystems; reactions are grouped by the KEGG pathway of their KEGG reaction, so a group may be only a fragment of its pathway. Arrows are two-way because the pipeline did not curate directions.

- acetate + L-cysteine zwitterion <=> O-acetyl-L-serine zwitterion + hydrogen sulfide in the intracellular. O3-acetyl-L-serine:hydrogen-sulfide 2-amino-2-carboxyethyltransferase (EC 2.5.1.47, 2.5.1.49, 2.5.1.65, 4.2.99.8), encoded by CCC13826_0081 or MetaCyc_GHAC_82_MONOMER or MetaCyc_GHAC_1254_MONOMER.
- CoA + O-acetyl-L-serine zwitterion <=> acetyl-CoA(4-) + L-serine in the intracellular. acetyl-CoA:L-serine O-acetyltransferase (EC 2.3.1.30), encoded by CCC13826_0082 or MetaCyc_GHAC_83_MONOMER or MetaCyc_GHAC_1253_MONOMER.
- 3 H2O + 3 NADP(+) + hydrogen sulfide <=> 3 H(+) + 3 NADPH + HSO(3)(-) in the intracellular. hydrogen-sulfide:NADP+ oxidoreductase (EC 1.8.1.2, 1.8.2.2), encoded by CCC13826_2016.
- 8 H(+) + 3 reduced ferredoxin + HSO(3)(-) <=> 3 oxidized ferredoxin + 3 H2O + hydrogen sulfide in the intracellular. Hydrogen-sulfide:ferredoxin oxidoreductase (EC 1.8.7.1), encoded by CCC13826_2016.
- 3 H2O + hydrogen sulfide + an oxidized electron acceptor <=> 6 H(+) + AH2 + HSO(3)(-) in the intracellular. hydrogen-sulfide:acceptor oxidoreductase (EC 1.8.99.1), encoded by CCC13826_2016.
- H2O + 3'-phosphoadenosine-5'-phosphosulfate <=> adenosine 5'-phosphosulfate + phosphate in the intracellular. 3'-Phospho-5'-adenylyl sulfate 3'-phosphohydrolase (EC 3.1.3.7), encoded by CCC13826_2286.
- H(+) + ATP + sulfate <=> diphosphate(3-) + adenosine 5'-phosphosulfate in the intracellular. ATP:sulfate adenylyltransferase (EC 2.7.7.4), encoded by CCC13826_1465 or MetaCyc_GHAC_716_MONOMER.
- H(+) + 3'-phosphoadenosine-5'-phosphosulfate + ADP <=> adenosine 5'-phosphosulfate + ATP in the intracellular. ATP:adenylylsulfate 3'-phosphotransferase (EC 2.7.1.25), encoded by CCC13826_2286 or MetaCyc_GHAC_716_MONOMER.
- H(+) + sulfate + ADP <=> adenosine 5'-phosphosulfate + phosphate in the intracellular. ADP:sulfate adenylyltransferase (EC 2.7.7.5), encoded by CCC13826_1465.
- H2O + adenosine 5'-phosphosulfate <=> 2 H(+) + AMP + sulfate in the intracellular. Adenylylsulfate sulfohydrolase (EC 3.6.2.1), encoded by CCC13826_1465.